Methionine Metabolism in an organism or community that the file does not name
Subsystem of model (lasillje/MSC-Thermo), a genome-scale metabolic model of an organism or community that the file does not name. It holds 5 reactions.
The model file names no subsystems; reactions are grouped by the subsystem or pathway that their identifiers have in BiGG, VMH, KEGG or MetaCyc, so a group may be only a fragment of its pathway.

- hom-L + Succinyl-CoA -> CoA + O-Succinyl-L-homoserine + 0.000330015 H+ in the cytosol. Homoserine O-succinyltransferase (EC 2.3.1.46), no gene assigned.
- cys-L + O-Succinyl-L-homoserine -> cyst-L + Succinate + 0.910433 H+ in the cytosol. O-succinylhomoserine lyase (L-cysteine) (EC 2.5.1.48), no gene assigned.
- cyst-L + H2O + 0.0452098 H+ -> hcys-L + Ammonia + Pyruvate in the cytosol. Cystathionine b-lyase (EC 4.4.1.8), no gene assigned.
- 5-Methyltetrahydrofolate + hcys-L -> met-L + 5,6,7,8-Tetrahydrofolate in the cytosol. Methionine synthase (EC 2.1.1.13), no gene assigned.
- ATP C10H12N5O13P3 + H2O + met-L -> S-Adenosyl-L-methionine + Phosphate + Diphosphate + 0.88946 H+ in the cytosol. Methionine adenosyltransferase (EC 2.5.1.6), no gene assigned.